Nitrogen metabolism in Escherichia coli DEC4E
Subsystem of AGORA2 Escherichia coli DEC4E, a genome-scale metabolic model of Escherichia coli DEC4E, version 2.01. It holds 7 reactions and 5 genes.

1. carbamate hydro-lyase (CBMTHL), EC 4.2.1.104
   Cyanate + H2O => Carbamate  (cytosol)
   Genes: BC73_RS22585
   MetaNetX MNXR17227

2. carbamate hydro-lyase (CBMTHL2), EC 4.2.1.104
   Carbamate + 2 H+ <=> CO2 + Ammonium  (cytosol)
   Genes: BC73_RS22585
   MetaNetX MNXR81877

3. Cyanate C-N-lyase (CYNTCNL)
   Cyanate + H+ + Bicarbonate <=> Carbamate + CO2  (cytosol)
   Genes: BC73_RS22585

4. NADH:hydroxylamine oxidoreductase (HAMNOR)
   H2O + NAD+ + Ammonium <=> 2 H+ + Hydroxylamine + NADH  (cytosol)
   Genes: BC73_RS19395 or WP_000458817.1

5. nitric oxide dioxygenase (NODOx), EC 1.14.12.17
   NADH + 2 Nitric oxide + 2 O2 => H+ + NAD+ + 2 Nitrate  (cytosol)
   Genes: 868153.3.3474_88.peg
   MetaNetX MNXR3849

6. nitric oxide dioxygenase (NODOy), EC 1.14.12.17
   NADPH + 2 Nitric oxide + 2 O2 => H+ + NADP+ + 2 Nitrate  (cytosol)
   Genes: 868153.3.3474_88.peg
   MetaNetX MNXR3850

7. Ureidoglycolate hydrolase (UGLYCH), EC 3.5.3.19
   H2O + 2 H+ + (-)-Ureidoglycolate => CO2 + glyoxylate + 2 Ammonium  (cytosol)
   Genes: BC73_RS21270
   MetaNetX MNXR84388

Genes: BC73_RS22585, BC73_RS19395, WP_000458817.1, 868153.3.3474_88.peg, BC73_RS21270